Purine metabolism in Lactiplantibacillus plantarum ZJ316
Subsystem of 1284663.3 (emmamglass/PATHGENN), a genome-scale metabolic model of Lactiplantibacillus plantarum ZJ316. It holds 76 reactions and 98 genes.
The model file names no subsystems; reactions are grouped by the subsystem or pathway that their identifiers have in BiGG, VMH, KEGG or MetaCyc, so a group may be only a fragment of its pathway.
Identifiers like lpt:zj316_1095 are KEGG genes, often of other species, which seem to stand in for this genome's matching genes.

reaction | equation | compartment | EC | gene rule | PMID
Adenylokinase | AMP + ATP + H+ ⇌ 2 ADP | cytosol | 2.7.4.3 | lpt:zj316_1095 | -
ATP:IDP phosphotransferase | IDP + ATP ⇌ ITP + ADP | cytosol | 2.7.4.6 | lpl:lp_0242 | -
Inosine 5'-triphosphate pyrophosphohydrolase | H2O + ITP → IMP + PPi + 2 H+ | cytosol | 3.6.1.-, 3.6.1.19, 3.6.1.8 | lpt:zj316_3131 or lpl:lp_2267 or ntr:B0W44_04475 | -
IMP dehydrogenase | H2O + NAD + IMP ⇌ NADH + H+ + XMP | cytosol | 1.1.1.205 | lpl:lp_3194 or halb:EKH57_06605 | -
Xanthosine 5'-Phosphate Phosphohydrolase | H2O + XMP → Phosphate + Xanthosine | cytosol | 3.1.3.5 | jeo:JMA_26230 or tco:Theco_1499 or bih:BIP78_1623 or wei:EQG49_06470 | -
RXN0-363 | Xanthosine + H2O ⇌ D-Ribose + XAN | cytosol | 3.2.2.1, 3.2.2.8 | ppe:PEPE_0161 or lpt:zj316_2700 or lpt:zj316_2508 | -
Xmp:Pyrophosphate Phosphoribosyltransferase | PRPP + XAN → XMP + PPi + H+ | cytosol | 2.4.2.22, 2.4.2.8 | lpse:FGL85_02140 or lpl:lp_0546 or lpt:zj316_1169 | -
Gmp Synthetase | ATP + NH3 + XMP → PPi + AMP + 3 H+ + GMP | cytosol | 6.3.4.1, 6.3.5.2 | palc:A0T30_14135 or lpt:zj316_0951 | -
Guanylate Kinase | GMP + ATP + H+ ⇌ GDP + ADP | cytosol | 2.7.4.8 | lpt:zj316_0913 or lpl:lp_1612 | -
5'-AMP nucleotidase | H2O + GMP ⇌ Phosphate + Guanosine | cytosol | 3.1.3.5 | jeo:JMA_26230 or tco:Theco_1499 or bih:BIP78_1623 or wei:EQG49_06470 | -
Guanosine ribohydrolase | Guanosine + H2O ⇌ Guanine + beta-D-Ribofuranose | cytosol | 3.2.2.1 | ppe:PEPE_0161 or lpt:zj316_2700 or lpt:zj316_2508 | -
Diphosphate 5-Phospho-Alpha-D-Ribosyltransferase | PRPP + Guanine → PPi + H+ + GMP | cytosol | 2.4.2.22, 2.4.2.7, 2.4.2.8 | lpse:FGL85_02140 or lpl:lp_0546 or lpl:lp_1289 or lpt:zj316_1169 or syf:Synpcc7942_2454 or lpl:lp_2086 | -
Inosine-5'-Phosphate:Nadp+ Oxidoreductase (Aminating) | NADPH + 2 H+ + GMP → NADP + NH3 + IMP | cytosol | 1.6.6.8, 1.7.1.7 | lpt:zj316_3099 | -
5'-AMP nucleotidase | H2O + IMP ⇌ Phosphate + Inosine | cytosol | 3.1.3.5, 3.1.3.99 | jeo:JMA_26230 or tco:Theco_1499 or bih:BIP78_1623 or wei:EQG49_06470 | -
Inosinase | Inosine + H2O ⇌ HYXN + beta-D-Ribofuranose | cytosol | 3.2.2.1, 3.2.2.2 | ppe:PEPE_0161 or lpt:zj316_2700 or lpt:zj316_2508 | -
Adenine aminohydrolase | H2O + H+ + Adenine ⇌ HYXN + NH3 | cytosol | 3.5.4.2 | lpt:zj316_3159 | -
Hypoxanthine Phosphoribosyltransferase | PRPP + HYXN → PPi + H+ + IMP | cytosol | 2.4.2.8 | lpl:lp_0546 | -
ADENYLOSUCCINATE-SYNTHASE-RXN | GTP + L-Aspartate + IMP → Phosphate + GDP + 2 H+ + Adenylosuccinate | cytosol | 6.3.4.4 | lpt:zj316_3098 | -
6-N-(1,2-dicarboxyethyl)AMP AMP-lyase | Adenylosuccinate ⇌ AMP + Fumarate | cytosol | 4.3.2.2 | lpt:zj316_3097 | -
6-N-(1,2-Dicarboxyethyl)Amp Amp-Lyase | SAICAR ⇌ AICAR + Fumarate | cytosol | 4.3.2.2 | lpt:zj316_3097 | -
10-Formyltetrahydrofolate:5'-phosphoribosyl-5-amino-4- | 10-Formyltetrahydrofolate + AICAR ⇌ FAICAR + Tetrahydrofolate | cytosol | 2.1.2.3 | lpl:lp_2720 | -
Phosphoribosylglycinamide Formyltransferase | 10-Formyltetrahydrofolate + GAR ⇌ H+ + Tetrahydrofolate + N-Formyl-GAR | cytosol | 2.1.2.2 | lpj:JDM1_2180 | -
Phosphoribosylformylglycinamidine Synthase | H2O + ATP + L-Glutamine + N-Formyl-GAR → ADP + Phosphate + L-Glutamate + H+ + 5'-Phosphoribosylformylglycinamidine | cytosol | 6.3.5.3 | tnr:Thena_1233 or taci:TDSAC_1210 | -
Phosphoribosylformylglycinamidine Cyclo-Ligase | 5'-Phosphoribosylformylglycinamidine + ATP ⇌ AIR + ADP + Phosphate + H+ | cytosol | 6.3.3.1 | bpro:PMF13cell1_05378 or clt:CM240_2724 or ruk:A4V00_16220 or lpj:JDM1_2181 | -
5-Amino-1-(5-Phospho-D-Ribosyl)Imidazole:Carbon-Dioxide Ligase (Adp-Forming) | ATP + H2CO3 + AIR → 5-phosphoribosyl-5-carboxyaminoimidazole + ADP + Phosphate + 2 H+ | cytosol | 6.3.4.18 | lpj:JDM1_2187 or lpl:lp_1141 | -
IMP 1,2-hydrolase (decyclizing) | FAICAR → H2O + IMP | cytosol | 2.1.2.3, 3.5.4.10 | lpl:lp_2720 | -
N-Ribosyladenine Ribohydrolase | Adenosine + H2O ⇌ Adenine + beta-D-Ribofuranose | cytosol | 3.2.2.1, 3.2.2.7 | ppe:PEPE_0161 or lpt:zj316_2700 or lpt:zj316_2508 | -
ADENPRIBOSYLTRAN-RXN | PRPP + Adenine → PPi + AMP + H+ | cytosol | 2.4.2.7, 2.4.2.8 | lpl:lp_0546 or lpl:lp_1289 or syf:Synpcc7942_2454 or lpl:lp_2086 | -
Guanosine 3',5'-Cyclic Phosphate 5'-Nucleotidohydrolase, Nucleus | H2O + cGMP ⇌ H+ + GMP | cytosol | 3.1.4.17, 3.1.4.35 | lpl:lp_3251 | -
GMP synthase | H2O + ATP + L-Glutamine + XMP → PPi + AMP + L-Glutamate + 3 H+ + GMP | cytosol | 6.3.5.2 | palc:A0T30_14135 or lpt:zj316_0951 | -
ATP:ADP phosphatransferase | → | several | - | lpl:lp_0242 | - Closed in the default model.
Gdp Phosphotransferase | ATP + GDP ⇌ GTP + ADP | cytosol | 2.7.4.6 | lpl:lp_0242 | -
Atp:Didp Phosphotransferase | dIDP + ATP ⇌ dITP + ADP | cytosol | 2.7.4.6 | lpl:lp_0242 | -
2'-Deoxyinosine-5'-triphosphate pyrophosphohydrolase | H2O + dITP → dIMP + PPi + 2 H+ | cytosol | 3.6.1.-, 3.6.1.19 | lpt:zj316_3131 or lpl:lp_2267 or ntr:B0W44_04475 | -
GTP diphosphohydrolase (diphosphate-forming) | H2O + GTP → PPi + 2 H+ + GMP | cytosol | 3.6.1.19, 3.6.1.8 | lpt:zj316_3131 or lpl:lp_2267 or ntr:B0W44_04475 | -
3.6.4.9-RXN | H2O + ATP → ADP + Phosphate + H+ | cytosol | 3.6.1.15, 3.6.1.3, 3.6.1.5 | hals:D7D81_07800 or pleo:OHA_1_01726 or sli:Slin_6642 or lpt:zj316_2914 or cmq:B840_02390 or saf:SULAZ_1426 or rain:Rai3103_08125 or lpt:zj316_0024 or gps:C427_1952 or dpd:Deipe_3868 or pgv:SL003B_3795 or salj:SMD11_1051 | -
Sulfate Adenylyltransferase | PPi + APS → Sulfate + ATP | cytosol | 2.7.7.4 | gur:Gura_3828 or aoy:EOV40_005375 or brk:CWS35_01960 or bvl:BF3285c1_0489 or bsym:CIT39_26695 or man:A11S_1977 or aar:Acear_1950 or lpt:zj316_1429 or cad:Curi_c25190 | -
Adenylylsulfate Kinase | ATP + APS ⇌ ADP + 3-phosphoadenylylsulfate + H+ | cytosol | 2.7.1.25 | gur:Gura_3828 or lpt:zj316_1430 or aoy:EOV40_005375 or brk:CWS35_01960 or bvl:BF3285c1_0489 or bsym:CIT39_26695 or man:A11S_1977 or aar:Acear_1950 or cad:Curi_c25190 | -
1-(5'-Phosphoribosyl)-5-Amino-4-Imidazolecarboxamide:Pyrophosphate Phosphoribosyltransferase | 5-Amino-4-imidazolecarboxyamide + PRPP → AICAR + PPi + H+ | cytosol | 2.4.2.7 | lpl:lp_1289 or syf:Synpcc7942_2454 or lpl:lp_2086 | -
APS:ATP adenylyltransferase | ATP + APS → AppppA + Sulfate + H+ | cytosol | 2.7.7.53 | ave:Arcve_1131 or mmal:CKJ54_13250 or atm:ANT_07310 | -
P1,P4-Bis(5'-Adenosyl)-Tetraphosphate Adenylohydrolase | H2O + AppppA ⇌ ATP + AMP + H+ | cytosol | 3.6.1.17, 3.6.1.61 | lko:ABN16_09235 | -
ADP:ATP adenylyltransferase | ATP + ADP → Phosphate + H+ + AppppA | cytosol | 2.7.7.53 | ave:Arcve_1131 or mmal:CKJ54_13250 or atm:ANT_07310 | -
Adenylate Cyclase, Nucleus | ATP → cAMP + PPi + H+ | cytosol | 4.6.1.1 | lfs:HFV01_24045 or ter:Tery_3412 or rhl:LPU83_pLPU83d0820 or rsi:Runsl_2787 or arp:NIES39_E02730 or aba:Acid345_2395 | -
Adenosine 3',5'-Phosphate 5'-Nucleotidohydrolase, Nucleus | H2O + cAMP → AMP + H+ | cytosol | 3.1.4.17, 3.1.4.53 | fsy:FsymDg_3445 or ccoh:SAMEA4530647_0482 or pfx:A7318_14315 or lpl:lp_3251 | -
Guanylate Cyclase, Nucleus | GTP → cGMP + PPi + H+ | cytosol | 4.6.1.1, 4.6.1.2 | lfs:HFV01_24045 or ter:Tery_3412 or rhl:LPU83_pLPU83d0820 or rsi:Runsl_2787 or arp:NIES39_E02730 or aba:Acid345_2395 | -
Bis(5'-Adenosyl)-Triphosphatase | ApppA + H2O → ADP + AMP + H+ | cytosol | 3.6.1.29 | kdi:Krodi_0287 | -
2'-Deoxyguanosine 5'-diphosphate:oxidized-thioredoxin | GDP + trdrd ⇌ H2O + dGDP + trdox | cytosol | 1.17.4.1 | jpo:G7058_09485 or lpl:lp_0693 or lpl:lp_0692 | -
Dgmp Phosphotransferase | dGMP + ATP + H+ ⇌ dGDP + ADP | cytosol | 2.7.4.12, 2.7.4.8 | lpt:zj316_0913 or lpl:lp_1612 | -
Dgdp Phosphotransferase | ATP + dGDP ⇌ dGTP + ADP | cytosol | 2.7.4.6 | lpl:lp_0242 | -
2'-Deoxyguanosine 5'-triphosphate diphosphohydrolase | H2O + dGTP → PPi + 2 H+ + dGMP | cytosol | 3.6.1.-, 3.6.1.19 | lpt:zj316_3131 or lpl:lp_2267 or ntr:B0W44_04475 | -
2'-Deoxyguanosine 5'-monophosphate phosphohydrolase | H2O + dGMP → Deoxyguanosine + Phosphate | cytosol | 3.1.3.5 | jeo:JMA_26230 or tco:Theco_1499 or bih:BIP78_1623 or wei:EQG49_06470 or vdn:NCTC11831_00268 | -
dATP:pyruvate O2-phosphotransferase | Phosphoenolpyruvate + H+ + dGDP ⇌ Pyruvate + dGTP | cytosol | 2.7.1.40 | lpl:lp_1897 | -
GTP:pyruvate 2-O-phosphotransferase | GDP + Phosphoenolpyruvate + H+ ⇌ Pyruvate + GTP | cytosol | 2.7.1.40 | lpl:lp_1897 | -
dATP:pyruvate 2-O-phosphotransferase | Phosphoenolpyruvate + H+ + dADP ⇌ Pyruvate + dATP | cytosol | 2.7.1.40 | lpl:lp_1897 | -
Dadp Phosphotransferase | ATP + dADP ⇌ dATP + ADP | cytosol | 2.7.4.6 | lpl:lp_0242 | -
2'-Deoxyadenosine 5'-diphosphate:oxidized-thioredoxin | ADP + trdrd ⇌ H2O + dADP + trdox | cytosol | 1.17.4.1 | jpo:G7058_09485 or lpl:lp_0693 or lpl:lp_0692 | -
Atp:Damp Phosphotransferase | dAMP + ATP + H+ ⇌ dADP + ADP | cytosol | 2.7.4.11, 2.7.4.3 | lpt:zj316_1095 | -
P1,P4-Bis(5'-nucleosyl)-tetraphosphate nucleotidohydrolase | XppppX + H2O → H+ + XMP + XTP | cytosol | 3.6.1.17 | lko:ABN16_09235 | -
XTP pyrophosphohydrolase | XTP + H2O → PPi + 2 H+ + XMP | cytosol | 3.6.1.-, 3.6.1.19, 3.6.1.66 | lpt:zj316_3131 or lpl:lp_2267 or ntr:B0W44_04475 | -
Bis(5'-Nucleosyl)-Tetraphosphatase (Asymmetrical) | GppppG + H2O → GTP + H+ + GMP | cytosol | 3.6.1.17 | lko:ABN16_09235 | -
Gtp Diphosphokinase | ATP + GTP ⇌ AMP + 2 H+ + Guanosine 5'-triphosphate,3'-diphosphate | cytosol | 2.7.6.5 | lpl:lp_1987 or lpj:JDM1_0259 or lpl:lp_2223 | -
Guanosine-5'-Triphosphate,3'-Diphosphate Pyrophosphatase | Guanosine 5'-triphosphate,3'-diphosphate + H2O → Guanosine 3',5'-bis(diphosphate) + Phosphate + H+ | cytosol | 3.6.1.11, 3.6.1.40 | tav:G4V39_10830 or lpj:JDM1_0374 or lpl:lp_0843 or lpl:lp_0841 | -
Guanosine-3',5'-bis(diphosphate) 3'-pyrophosphohydrolase | H2O + Guanosine 3',5'-bis(diphosphate) → PPi + GDP | cytosol | 3.1.7.2 | lpl:lp_1987 | -
Adp-Ribose Pyrophosphatase | ADPribose + H2O → AMP + 2 H+ + ribose-5-phosphate | cytosol | 3.6.1.-, 3.6.1.13, 3.6.1.21 | lpt:zj316_2175 or lpt:zj316_2648 | -
5'-Nucleotidase | H2O + AMP → Phosphate + Adenosine | cytosol | 3.1.3.5 | jeo:JMA_26230 or tco:Theco_1499 or bih:BIP78_1623 or wei:EQG49_06470 | -
Phosphoribosylaminoimidazole-Succinocarboxamide Synthetase | 5'-Phosphoribosyl-4-carboxy-5-aminoimidazole + ATP + L-Aspartate → ADP + Phosphate + 2 H+ + SAICAR | cytosol | 6.3.2.6 | lpt:zj316_2618 | -
5-carboxyamino-1-(5-phospho-D-ribosyl)imidazole carboxymutase | 5'-Phosphoribosyl-4-carboxy-5-aminoimidazole → 5-phosphoribosyl-5-carboxyaminoimidazole + H+ | cytosol | 5.4.99.18 | lpl:lp_2729 or plan:A1s21148_05580 | -
Urate,Nadh:Oxygen Oxidoreductase (5-Hydroxyisourate Forming) | Urate + NADH + O2 + H+ → 5-Hydroxyisourate + H2O + NAD | cytosol | 1.14.13.113 | kgy:EHF36_08190 | -
2',3'-Cyclic GMP 3'-nucleotidohydrolase | 2',3'-Cyclic GMP + H2O ⇌ Gp + H+ | cytosol | 3.1.4.16 | lpt:zj316_0039 | -
3'-nucleotidase (GMP) | H2O + Gp → Phosphate + Guanosine | cytosol | 3.1.3.6 | lpt:zj316_0039 | -
2',3'-Cyclic AMP 3'-nucleotidohydrolase | 2',3'-Cyclic AMP + H2O ⇌ 3'-AMP + H+ | cytosol | 3.1.4.16 | lpt:zj316_0039 | -
3'-Adenosine monophosphate phosphohydrolase | H2O + 3'-AMP → Phosphate + Adenosine | cytosol | 3.1.3.6 | lpt:zj316_0039 | -
Glutamine Ribosylpyrophosphate 5-Phosphate Amidotransferase | H2O + L-Glutamine + PRPP → PPi + L-Glutamate + H+ + 5-Phosphoribosylamine | cytosol | 2.4.2.14 | lpt:zj316_2614 | -
Phosphoribosylglycinamide Synthetase | 5-Phosphoribosylamine + ATP + Glycine → GAR + ADP + Phosphate + H+ | cytosol | 6.3.4.13 | lpt:zj316_2610 | -
ATP:deoxyadenosine 5'-phosphotransferase | Deoxyadenosine + ATP ⇌ ADP + H+ + dAMP | cytosol | 2.7.1.76 | law:LACWKB8_1816 or lkl:DKL58_09350 | -
2'-Deoxyadenosine 5'-monophosphate phosphohydrolase | H2O + dAMP → Phosphate + Deoxyadenosine | cytosol | 3.1.3.5 | jeo:JMA_26230 or tco:Theco_1499 or bih:BIP78_1623 or wei:EQG49_06470 or vdn:NCTC11831_00268 | -

Genes: lpt:zj316_0913, lpl:lp_1612, bpro:PMF13cell1_05378, clt:CM240_2724, ruk:A4V00_16220, lpj:JDM1_2181, lpt:zj316_1095, tav:G4V39_10830, lpj:JDM1_0374, lpl:lp_0843, lpl:lp_0841, lpl:lp_0242, lpse:FGL85_02140, lpl:lp_0546, lpt:zj316_1169, lpl:lp_1289, syf:Synpcc7942_2454, lpl:lp_2086, lpt:zj316_3097, lpt:zj316_3159, lpt:zj316_3131, lpl:lp_2267, ntr:B0W44_04475, hals:D7D81_07800, pleo:OHA_1_01726, sli:Slin_6642, lpt:zj316_2914, cmq:B840_02390, saf:SULAZ_1426, rain:Rai3103_08125, lpt:zj316_0024, gps:C427_1952, dpd:Deipe_3868, pgv:SL003B_3795, salj:SMD11_1051, gur:Gura_3828, aoy:EOV40_005375, brk:CWS35_01960, bvl:BF3285c1_0489, bsym:CIT39_26695, man:A11S_1977, aar:Acear_1950, lpt:zj316_1429, cad:Curi_c25190, lpt:zj316_1430, lpl:lp_3194, halb:EKH57_06605, ave:Arcve_1131, mmal:CKJ54_13250, atm:ANT_07310, lfs:HFV01_24045, ter:Tery_3412, rhl:LPU83_pLPU83d0820, rsi:Runsl_2787, arp:NIES39_E02730, aba:Acid345_2395, fsy:FsymDg_3445, ccoh:SAMEA4530647_0482, pfx:A7318_14315, lpl:lp_3251, lpt:zj316_2610, lpj:JDM1_2180, ppe:PEPE_0161, lpt:zj316_2700, lpt:zj316_2508, kdi:Krodi_0287, jpo:G7058_09485, lpl:lp_0693, lpl:lp_0692, lko:ABN16_09235, lpl:lp_1987, lpj:JDM1_0259, lpl:lp_2223, lpl:lp_2720, tnr:Thena_1233, taci:TDSAC_1210, lpt:zj316_2175, lpt:zj316_2648, law:LACWKB8_1816, lkl:DKL58_09350, jeo:JMA_26230, tco:Theco_1499, bih:BIP78_1623, wei:EQG49_06470, vdn:NCTC11831_00268, lpt:zj316_2618, lpt:zj316_3099, lpl:lp_2729, plan:A1s21148_05580, palc:A0T30_14135, lpt:zj316_0951, lpl:lp_1897, kgy:EHF36_08190, lpt:zj316_0039, lpj:JDM1_2187, lpl:lp_1141, lpt:zj316_3098, lpt:zj316_2614